bin55.mdl (vicru93/Community-scale-metabolic-modelling-in-AD): Lysine degradation
Organism: an organism or community that the file does not name
3 reactions and 5 genes.
The model file names no subsystems; reactions are grouped by the subsystem or pathway that their identifiers have in BiGG, VMH, KEGG or MetaCyc, so a group may be only a fragment of its pathway.

1. L-lysine carboxy-lyase (cadaverine-forming), EC 4.1.1.18
   L-Lysine + H+ -> CO2 + Cadaverine  (cytosol)
   Genes: bin55.fa_assembly.RAST.CDS.1432
   Rhea 22353, 22355; KEGG R00462; MetaNetX MNXR101256

2. Butanoyl-CoA:acetoacetate CoA-transferase, EC 2.8.3.9
   Butyrate + Acetoacetyl-CoA -> Butyryl-CoA + Acetoacetate  (cytosol)
   Genes: (bin55.fa_assembly.RAST.CDS.69 and bin55.fa_assembly.RAST.CDS.69_mRNA) or (bin55.fa_assembly.RAST.CDS.70_mRNA and bin55.fa_assembly.RAST.CDS.70)
   Rhea 12964, 12963; KEGG R01365; MetaNetX MNXR106951

3. 6-Amino-2-oxohexanoate cyclation
   2-Oxo-6-aminocaproate -> H2O + H+ + delta1-Piperideine-2-carboxylate  (cytosol)
   Rhea 31070; KEGG R04175; MetaNetX MNXR95853

Genes: bin55.fa_assembly.RAST.CDS.1432, bin55.fa_assembly.RAST.CDS.69, bin55.fa_assembly.RAST.CDS.69_mRNA, bin55.fa_assembly.RAST.CDS.70_mRNA, bin55.fa_assembly.RAST.CDS.70